# De Novo Triacylglycerol Biosynthesis TG(a-21:0/i-13:0/14:0) (PW164435)

Organism: Bos taurus
Category: Metabolic
Propagated by homology from PW039323

## Description
A triglyceride (TG, triacylglycerol, TAG, or triacylglyceride) is an ester derived from glycerol and three fatty acids. Triglycerides are the main constituents of body fat in humans and other animals, as well as vegetable fat. They are also present in the blood to enable the bidirectional transference of adipose fat and blood glucose from the liver, and are a major component of human skin oils. (Wikipedia) De novo biosynthesis of triglycerides is also known as the phosphatidic acid pathway, and it is mainly associated with the liver and adipose tissue. All membrane-localized enzymes are coloured dark green in the image. First, dihydroxyacetone phosphate (or glycerone phosphate) from glycolysis is used by the cytosolic enzyme glycerol-3-phosphate dehydrogenase [NAD(+)] to synthesize sn-glycerol 3-phosphate. Second, the mitochondrial outer membrane enzyme glycerol-3-phosphate acyltransferase esterifies an acyl-group to the sn-1 position of sn-glycerol 3-phosphate to form 1-acyl-sn-glycerol 3-phosphate (lysophosphatidic acid or LPA). The next three steps are localized to the endoplasmic reticulum membrane. The enzyme 1-acyl-sn-glycerol-3-phosphate acyltransferase converts LPA into phosphatidic acid (1,2-diacyl-sn-glycerol 3-phosphate) by esterifying an acyl-group to the sn-2 position of the glycerol backbone. Next, magnesium-dependent phosphatidate phosphatase catalyzes the conversion of phosphatidic acid into diacylglycerol. Last, the enzyme diacylglycerol O-acyltransferase synthesizes triacylglycerol from diacylglycerol and a fatty acyl-CoA.

## Reactions among these elements
1. Dihydroxyacetone phosphate + NADH => Glycerol 3-phosphate + NAD; enzyme: Glycerol-3-phosphate dehydrogenase [NAD(+)], cytoplasmic (GPD1)
2. Anteisoheneicosanoyl-CoA + Glycerol 3-phosphate => Coenzyme A + LysoPA(a-21:0/0:0); enzyme: Glycerol-3-phosphate acyltransferase (GNPAT)
3. LysoPA(a-21:0/0:0) + Isotridecanoyl-CoA => Coenzyme A + PA(a-21:0/i-13:0); enzyme: 1-Acyl-sn-glycerol-3-phosphate acyltransferase (AGPAT1)
4. PA(a-21:0/i-13:0) + Water => DG(a-21:0/i-13:0/0:0) + Phosphate; enzyme: Phosphatidate phosphatase
5. DG(a-21:0/i-13:0/0:0) + Tetradecanoyl-CoA  => TG(a-21:0/i-13:0/14:0) + Coenzyme A; enzyme: Diacylglycerol O-acyltransferase

## Proteins
Glycerol-3-phosphate dehydrogenase [NAD(+)], cytoplasmic (GPD1, Q5EA88)

## Metabolites
Anteisoheneicosanoyl-CoA; Coenzyme A; DG(a-21:0/i-13:0/0:0); Dihydroxyacetone phosphate; Glycerol 3-phosphate; Hydrogen Ion; Isotridecanoyl-CoA; LysoPA(a-21:0/0:0); NAD; NADH; PA(a-21:0/i-13:0); Phosphate; Tetradecanoyl-CoA ; TG(a-21:0/i-13:0/14:0); Water